blankName (saracardoso/Metabolic_Models): ROS detoxification
Organism: Homo sapiens
10 reactions and 4 genes.

1. MAR03960, EC 1.15.1.1
   2 H+ + 2 O2- => H2O2 + O2  (cytosol)
   Genes: SOD3 or SOD2 or SOD1
   Evidence: PMID 17603022, 6240978, 7876265
   KEGG R00275; MetaNetX MNXR104498

2. MAR03980, EC 1.11.1.6
   2 H2O2 => 2 H2O + O2  (cytosol)
   Genes: CAT
   Evidence: PMID 12054464, 1657986
   Rhea 20310, 20309; KEGG R00009; MetaNetX MNXR96455

3. MAR03982, EC 1.11.1.6
   2 H2O2 => 2 H2O + O2  (mitochondria)
   Genes: CAT
   Evidence: PMID 12054464, 1657986
   Rhea 20310, 20309; KEGG R00009; MetaNetX MNXR96455

4. MAR04767, EC 2.4.1.95
   bilirubin + bilirubin-bisglucuronoside => 2 bilirubin-monoglucuronoside  (endoplasmic reticulum)
   KEGG R00062; MetaNetX MNXR106368

5. MAR06608
   hydroxide => hydroxyl radical  (cytosol) Closed in the default model.

6. MAR08409, EC 1.15.1.1
   2 H+ + 2 O2- => H2O2 + O2  (extracellular)
   Genes: SOD3
   Rhea 20697, 20696; KEGG R00275; MetaNetX MNXR104498

7. MAR08410, EC 1.15.1.1
   2 H+ + 2 O2- => H2O2 + O2  (mitochondria)
   Genes: SOD2
   KEGG R00275; MetaNetX MNXR104498

8. MAR08413, EC 1.15.1.1
   2 H+ + 2 O2- => H2O2 + O2  (nucleus)
   Genes: SOD1
   Rhea 20697, 20696; KEGG R00275; MetaNetX MNXR104498

9. MAR08415, EC 1.15.1.1
   2 H+ + 2 O2- => H2O2 + O2  (peroxisome)
   Genes: SOD1
   Rhea 20697, 20696; KEGG R00275; MetaNetX MNXR104498

10. Catalase
   2 H2O2 => 2 H2O + O2  (endoplasmic reticulum)
   Rhea 20310, 20309 Closed in the default model.

Genes: SOD3, SOD2, SOD1, CAT